output (mishakula-group/BioEMMA_article): Reactions with no subsystem (part 2 of 3)
Organism: an organism or community that the file does not name
337 reactions and 361 genes.

101. glycine transport in via sodium symport (periplasm) (rxn08661_c0)
   Na+ [extracellular space] + Glycine [extracellular space] ⇌ Glycine [cytosol] + Na+ [cytosol]
   Genes: BJKHBEAE_00892 or BJKHBEAE_00977 or BJKHBEAE_01603 or BJKHBEAE_01713 or BJKHBEAE_02316 or BJKHBEAE_02401 or BJKHBEAE_02468 or BJKHBEAE_02826 or BJKHBEAE_03071 or BJKHBEAE_03330 or BJKHBEAE_03960 or BJKHBEAE_04114 or BJKHBEAE_04341

102. Myo-inositol transporter 1 (rxn05593_c0)
   H+ [extracellular space] + L-Inositol [extracellular space] ⇌ H+ [cytosol] + L-Inositol [cytosol]

103. Na+/myo-inositol symporter (periplasm) (rxn08752_c0)
   Na+ [extracellular space] + L-Inositol [extracellular space] ⇌ L-Inositol [cytosol] + Na+ [cytosol]

104. potassium irreversible transport via proton symporter (rxn05595_c0), EC 2.A.37.-.-
   H+ [cytosol] + K+ [extracellular space] ⇌ H+ [extracellular space] + K+ [cytosol]
   Genes: BJKHBEAE_01457 or BJKHBEAE_01462 or BJKHBEAE_01491 or BJKHBEAE_01540 or BJKHBEAE_01541 or BJKHBEAE_01751 or BJKHBEAE_02028 or BJKHBEAE_02756 or BJKHBEAE_03122 or BJKHBEAE_03330 or BJKHBEAE_03374 or BJKHBEAE_03710 or BJKHBEAE_03952 or BJKHBEAE_04346

105. maltose transport via PEP:Pyr PTS (rxn05607_c0)
   Phosphoenolpyruvate [cytosol] + Maltose [extracellular space] → Pyruvate [cytosol] + maltose-6-phosphate [cytosol]
   Genes: BJKHBEAE_00371 or BJKHBEAE_01374 or BJKHBEAE_03742

106. D-mannose transport via PEP:Pyr PTS (rxn05610_c0)
   Phosphoenolpyruvate [cytosol] + D-Mannose [extracellular space] → Pyruvate [cytosol] + D-mannose-6-phosphate [cytosol]
   Genes: BJKHBEAE_00170 or BJKHBEAE_00172 or BJKHBEAE_02053

107. D-mannose transport in via proton symport (rxn05611_c0)
   H+ [extracellular space] + D-Mannose [extracellular space] ⇌ H+ [cytosol] + D-Mannose [cytosol]
   Genes: BJKHBEAE_00853 or BJKHBEAE_00892 or BJKHBEAE_02401

108. mannitol transport via PEP:Pyr PTS (rxn05617_c0)
   Phosphoenolpyruvate [cytosol] + D-Mannitol [extracellular space] → Pyruvate [cytosol] + D-mannitol-1-phosphate [cytosol]
   Genes: BJKHBEAE_02179 or BJKHBEAE_02393 or BJKHBEAE_02394

109. Na(+)-transporting ATPase (rxn05622_c0), EC 3.6.3.7, 7.2.2.1, 7.2.2.3
   H2O [cytosol] + ATP [cytosol] + Na+ [cytosol] → Phosphate [cytosol] + H+ [cytosol] + ADP [cytosol] + Na+ [extracellular space]
   Genes: BJKHBEAE_02041 or BJKHBEAE_02043 or BJKHBEAE_02794

110. propionate transp or t in via proton symp or t (rxn05634_c0), EC 2.A.20.-.-
   H+ [extracellular space] + Propionate [extracellular space] ⇌ H+ [cytosol] + Propionate [cytosol]

111. Na+/Propionate symporter (periplasm) (rxn09171_c0)
   Na+ [extracellular space] + Propionate [extracellular space] ⇌ Propionate [cytosol] + Na+ [cytosol]

112. Raffinose transport in via proton symport (rxn05643_c0)
   H+ [extracellular space] + Melitose [extracellular space] ⇌ H+ [cytosol] + Melitose [cytosol]
   Genes: BJKHBEAE_03357

113. L-rhamnose transport via proton symport (rxn05646_c0)
   H+ [extracellular space] + L-Rhamnose [extracellular space] ⇌ H+ [cytosol] + L-Rhamnose [cytosol]
   Genes: BJKHBEAE_03203

114. salicin transport via PEP:Pyr PTS (rxn05647_c0)
   Phosphoenolpyruvate [cytosol] + Salicin [extracellular space] → Pyruvate [cytosol] + Salicin-6P [cytosol]
   Genes: BJKHBEAE_00765 or BJKHBEAE_02053

115. D-sorbitol transport in via proton symport (rxn05648_c0)
   H+ [extracellular space] + Sorbitol [extracellular space] ⇌ H+ [cytosol] + Sorbitol [cytosol]
   Genes: BJKHBEAE_00892 or BJKHBEAE_02401

116. D-serine transport via proton symport (rxn05649_c0), EC 2.A.3.1.-
   H+ [extracellular space] + D-Serine [extracellular space] ⇌ H+ [cytosol] + D-Serine [cytosol]
   Genes: BJKHBEAE_00717 or BJKHBEAE_01603 or BJKHBEAE_02468 or BJKHBEAE_02826 or BJKHBEAE_03071 or BJKHBEAE_03960 or BJKHBEAE_04114 or BJKHBEAE_04341

117. sucrose transport via PEP:Pyr PTS (rxn05655_c0)
   Phosphoenolpyruvate [cytosol] + Sucrose [extracellular space] → Pyruvate [cytosol] + 6-Phosphosucrose [cytosol]
   Genes: BJKHBEAE_02053 or BJKHBEAE_02796

118. L-tryptophan transport in via proton symport (rxn05663_c0), EC 2.A.3.1.-
   H+ [extracellular space] + L-Tryptophan [extracellular space] ⇌ H+ [cytosol] + L-Tryptophan [cytosol]
   Genes: BJKHBEAE_00084 or BJKHBEAE_00717 or BJKHBEAE_01603 or BJKHBEAE_01964 or BJKHBEAE_02066 or BJKHBEAE_02468 or BJKHBEAE_02630 or BJKHBEAE_02826 or BJKHBEAE_03071 or BJKHBEAE_03862 or BJKHBEAE_03960 or BJKHBEAE_04114 or BJKHBEAE_04341

119. D-galacturonate transport via proton symport, reversible (rxn05673_c0), EC 2.A.1.14.-
   H+ [extracellular space] + D-Galacturonate [extracellular space] ⇌ H+ [cytosol] + D-Galacturonate [cytosol]
   Genes: BJKHBEAE_01901

120. Xanthosine transport via proton symport (rxn05680_c0)
   H+ [extracellular space] + Xanthosine [extracellular space] ⇌ H+ [cytosol] + Xanthosine [cytosol]
   Genes: BJKHBEAE_01302 or BJKHBEAE_02422

121. 2-dehydro-3-deoxy-D-gluconate transport via proton symport, reversible (rxn05681_c0)
   H+ [extracellular space] + 2-keto-3-deoxygluconate [extracellular space] ⇌ H+ [cytosol] + 2-keto-3-deoxygluconate [cytosol]
   Genes: BJKHBEAE_03205

122. allantoin transport in via proton symport (rxn05682_c0)
   H+ [extracellular space] + Allantoin [extracellular space] ⇌ H+ [cytosol] + Allantoin [cytosol]

123. Butyrate transport via proton symport, reversible (rxn05683_c0)
   H+ [extracellular space] + Butyrate [extracellular space] ⇌ H+ [cytosol] + Butyrate [cytosol]
   Genes: BJKHBEAE_01084

124. L-fucose transport via proton symport (rxn05691_c0)
   H+ [extracellular space] + L-Fucose [extracellular space] ⇌ H+ [cytosol] + L-Fucose [cytosol]
   Genes: BJKHBEAE_00853

125. L-alanine transport via ABC system (periplasm) (rxn08097_c0), EC 3.6.3.22
   H2O [cytosol] + ATP [cytosol] + L-Alanine [extracellular space] → Phosphate [cytosol] + H+ [cytosol] + ADP [cytosol] + L-Alanine [cytosol]
   Genes: BJKHBEAE_00074 or BJKHBEAE_00539 or BJKHBEAE_00594 or BJKHBEAE_00998 or BJKHBEAE_03127 or BJKHBEAE_03477 or BJKHBEAE_03906 or BJKHBEAE_03907

126. Chloride/proton antiport (rxn08233_c0)
   H+ [cytosol] + 2 Cl- [extracellular space] ⇌ 2 Cl- [cytosol] + H+ [extracellular space]
   Genes: BJKHBEAE_00915

127. L-carnitine outward transport (H+ antiport) (rxn08262_c0)
   H+ [extracellular space] + Carnitine [extracellular space] ⇌ H+ [cytosol] + Carnitine [cytosol]
   Genes: BJKHBEAE_00188 or BJKHBEAE_01534

128. transport of l-carnitine [extraorganism-cytosol](secondary symport) (rxn12364_c0)
   H+ [extracellular space] + Carnitine [periplasm] ⇌ H+ [cytosol] + Carnitine [cytosol]
   Genes: BJKHBEAE_00188 or BJKHBEAE_01534

129. Cyanate transport via proton symport (periplasm) (rxn08278_c0)
   H+ [extracellular space] + Cyanate [extracellular space] ⇌ H+ [cytosol] + Cyanate [cytosol]
   Genes: BJKHBEAE_03355

130. D-lactate transport via proton symport (periplasm) (rxn08350_c0)
   H+ [extracellular space] + D-Lactate [extracellular space] ⇌ H+ [cytosol] + D-Lactate [cytosol]
   Genes: BJKHBEAE_02174 or BJKHBEAE_02432

131. transport of d-lactate [extraorganism-cytosol](secondary symport) (rxn12366_c0)
   H+ [extracellular space] + D-Lactate [periplasm] ⇌ H+ [cytosol] + D-Lactate [cytosol]
   Genes: BJKHBEAE_02174 or BJKHBEAE_02432

132. Fructose transport via PEP:Pyr PTS (f6p generating) (periplasm) (rxn08535_c0)
   Phosphoenolpyruvate [cytosol] + D-Fructose [extracellular space] → Pyruvate [cytosol] + D-fructose-6-phosphate [cytosol]
   Genes: BJKHBEAE_00170 or BJKHBEAE_00171 or BJKHBEAE_00172 or BJKHBEAE_00879 or BJKHBEAE_00921 or BJKHBEAE_01291 or BJKHBEAE_02053 or BJKHBEAE_02641 or BJKHBEAE_02643 or BJKHBEAE_03243 or BJKHBEAE_03244 or BJKHBEAE_03245 or BJKHBEAE_03248 or BJKHBEAE_03539 or BJKHBEAE_03636

133. D-galactonate transport via proton symport (periplasm) (rxn08578_c0)
   H+ [extracellular space] + D-Galactonate [extracellular space] ⇌ H+ [cytosol] + D-Galactonate [cytosol]
   Genes: BJKHBEAE_00841 or BJKHBEAE_01930 or BJKHBEAE_02083 or BJKHBEAE_02975

134. hydrogen peroxide transport via diffusion (external) (rxn08685_c0)
   H2O2 [cytosol] ⇌ H2O2 [extracellular space]
   Genes: BJKHBEAE_00474 or BJKHBEAE_01092 or BJKHBEAE_03773 or BJKHBEAE_03992 or BJKHBEAE_04332

135. Mercury (Hg+2) ABC transporter (periplasm) (rxn08715_c0)
   H2O [cytosol] + ATP [cytosol] + Hg2+ [cytosol] → Phosphate [cytosol] + H+ [cytosol] + ADP [cytosol] + Hg2+ [extracellular space]
   Genes: BJKHBEAE_02549 or BJKHBEAE_03895

136. mercury (Hg+2) transport out via proton antiport (periplasm) (rxn08716_c0)
   Hg2+ [cytosol] + H+ [extracellular space] ⇌ H+ [cytosol] + Hg2+ [extracellular space]
   Genes: BJKHBEAE_03210

137. L-idonate transport via proton symport, reversible (periplasm) (rxn08742_c0), EC 3.6.3.-
   H+ [extracellular space] + L-Idonate [extracellular space] ⇌ H+ [cytosol] + L-Idonate [cytosol]
   Genes: BJKHBEAE_00791 or BJKHBEAE_00939 or BJKHBEAE_02197 or BJKHBEAE_02224 or BJKHBEAE_02673 or BJKHBEAE_02692 or BJKHBEAE_02774

138. K(+)-importing ATPase (rxn08762_c0), EC 3.6.3.10, 3.6.3.12, 7.2.2.d
   H2O [cytosol] + ATP [cytosol] + K+ [extracellular space] → Phosphate [cytosol] + H+ [cytosol] + ADP [cytosol] + K+ [cytosol]
   Genes: BJKHBEAE_00769 or BJKHBEAE_00771 or BJKHBEAE_00772 or BJKHBEAE_00773 or BJKHBEAE_01216 or BJKHBEAE_01217 or BJKHBEAE_01218 or BJKHBEAE_01219 or BJKHBEAE_01220 or BJKHBEAE_01221 or BJKHBEAE_01222 or BJKHBEAE_01223 or BJKHBEAE_01224 or BJKHBEAE_02794 or BJKHBEAE_03722 or BJKHBEAE_03723 or BJKHBEAE_03724

139. maltotetraose transport via ABC system (periplasm) (rxn08877_c0), EC 3.6.3.18, 7.5.2.1
   H2O [cytosol] + ATP [cytosol] + Maltotetraose [extracellular space] → Phosphate [cytosol] + H+ [cytosol] + ADP [cytosol] + Maltotetraose [cytosol]
   Genes: BJKHBEAE_00548 or BJKHBEAE_01285 or BJKHBEAE_01399 or BJKHBEAE_01715 or BJKHBEAE_01716 or BJKHBEAE_01718 or BJKHBEAE_02882 or BJKHBEAE_03914 or BJKHBEAE_04343

140. Mg2+-importing ATPase (rxn08924_c0), EC 3.6.3.2, 7.2.2.m
   H2O [cytosol] + ATP [cytosol] + Mg [extracellular space] → Phosphate [cytosol] + H+ [cytosol] + ADP [cytosol] + Mg [cytosol]
   Genes: BJKHBEAE_02794

141. D-sorbitol transport via PEP:Pyr PTS (periplasm) (rxn09242_c0)
   Phosphoenolpyruvate [cytosol] + Sorbitol [extracellular space] → Pyruvate [cytosol] + Sorbitol 6-phosphate [cytosol]
   Genes: BJKHBEAE_00752 or BJKHBEAE_00753 or BJKHBEAE_00754

142. sucrose transport in via proton symport (rxn09658_c0)
   H+ [extracellular space] + Sucrose [extracellular space] ⇌ H+ [cytosol] + Sucrose [cytosol]
   Genes: BJKHBEAE_03357

143. maltose transport in via proton symport (rxn09673_c0)
   Maltose [extracellular space] + H+ [extracellular space] ⇌ H+ [cytosol] + Maltose [cytosol]
   Genes: BJKHBEAE_00548 or BJKHBEAE_00574 or BJKHBEAE_01399 or BJKHBEAE_01565 or BJKHBEAE_01714 or BJKHBEAE_01715 or BJKHBEAE_01716 or BJKHBEAE_01718 or BJKHBEAE_02118 or BJKHBEAE_02644 or BJKHBEAE_02882 or BJKHBEAE_03357 or BJKHBEAE_03914 or BJKHBEAE_03972 or BJKHBEAE_04343

144. D-fructose transport in via proton symport (rxn09681_c0)
   H+ [extracellular space] + D-Fructose [extracellular space] ⇌ H+ [cytosol] + D-Fructose [cytosol]

145. S-adenosylmethionine permease SAM3 (rxn09696_c0)
   H+ [extracellular space] + S-Adenosyl-L-methionine [extracellular space] ⇌ H+ [cytosol] + S-Adenosyl-L-methionine [cytosol]
   Genes: BJKHBEAE_02630

146. Lead (Pb+2) ABC transporter (rxn10344_c0)
   H2O [cytosol] + ATP [cytosol] + Pb [cytosol] → Phosphate [cytosol] + H+ [cytosol] + ADP [cytosol] + Pb [extracellular space]
   Genes: BJKHBEAE_02549 or BJKHBEAE_03895

147. H+/K+ gastric/non-gastric P-ATPase and ABC ATPase (rxn10558_c0)
   H2O [cytosol] + ATP [cytosol] + K+ [extracellular space] → Phosphate [cytosol] + ADP [cytosol] + H+ [extracellular space] + K+ [cytosol]
   Genes: BJKHBEAE_00769 or BJKHBEAE_00771 or BJKHBEAE_00772 or BJKHBEAE_00773 or BJKHBEAE_01216 or BJKHBEAE_01217 or BJKHBEAE_01218 or BJKHBEAE_01219 or BJKHBEAE_01220 or BJKHBEAE_01221 or BJKHBEAE_01222 or BJKHBEAE_01223 or BJKHBEAE_01224 or BJKHBEAE_02794 or BJKHBEAE_03722 or BJKHBEAE_03723 or BJKHBEAE_03724

148. ydroxyphenylacetate transport in via proton symporter (rxn10559_c0)
   H+ [extracellular space] + 4-Hydroxyphenylacetate [extracellular space] ⇌ H+ [cytosol] + 4-Hydroxyphenylacetate [cytosol]
   Genes: BJKHBEAE_01753

149. Na+/K+-exchanging ATPase (rxn10578_c0)
   H2O [cytosol] + ATP [cytosol] + Na+ [cytosol] + K+ [extracellular space] → Phosphate [cytosol] + H+ [cytosol] + ADP [cytosol] + Na+ [extracellular space] + K+ [cytosol]
   Genes: BJKHBEAE_00769 or BJKHBEAE_00771 or BJKHBEAE_00772 or BJKHBEAE_00773 or BJKHBEAE_01216 or BJKHBEAE_01217 or BJKHBEAE_01218 or BJKHBEAE_01219 or BJKHBEAE_01220 or BJKHBEAE_01221 or BJKHBEAE_01222 or BJKHBEAE_01223 or BJKHBEAE_01224 or BJKHBEAE_02794 or BJKHBEAE_03722 or BJKHBEAE_03723 or BJKHBEAE_03724

150. potassium sodium antiporter (rxn10820_c0)
   Na+ [extracellular space] + K+ [cytosol] ⇌ Na+ [cytosol] + K+ [extracellular space]
   Genes: BJKHBEAE_01457 or BJKHBEAE_01462 or BJKHBEAE_01491 or BJKHBEAE_01540 or BJKHBEAE_01541 or BJKHBEAE_01751 or BJKHBEAE_02028 or BJKHBEAE_02756 or BJKHBEAE_03122 or BJKHBEAE_03330 or BJKHBEAE_03374 or BJKHBEAE_03710 or BJKHBEAE_03952 or BJKHBEAE_04346

151. L-arabinose transport via ABC system (rxn10822_c0)
   H2O [cytosol] + ATP [cytosol] + D-Arabinose [extracellular space] → Phosphate [cytosol] + H+ [cytosol] + ADP [cytosol] + D-Arabinose [cytosol]
   Genes: BJKHBEAE_00090 or BJKHBEAE_00091 or BJKHBEAE_01157 or BJKHBEAE_01775 or BJKHBEAE_02026 or BJKHBEAE_02623 or BJKHBEAE_02805 or BJKHBEAE_02808 or BJKHBEAE_02985 or BJKHBEAE_02986 or BJKHBEAE_02987 or BJKHBEAE_03405 or BJKHBEAE_03914 or BJKHBEAE_03972 or BJKHBEAE_04343

152. D-Arabinose transport via proton symport (rxn12574_c0)
   H+ [extracellular space] + D-Arabinose [extracellular space] ⇌ H+ [cytosol] + D-Arabinose [cytosol]
   Genes: BJKHBEAE_00892 or BJKHBEAE_00982 or BJKHBEAE_01047 or BJKHBEAE_01048 or BJKHBEAE_01565 or BJKHBEAE_01713 or BJKHBEAE_01798 or BJKHBEAE_02021 or BJKHBEAE_02118 or BJKHBEAE_02401 or BJKHBEAE_02462 or BJKHBEAE_02644 or BJKHBEAE_03189 or BJKHBEAE_03310 or BJKHBEAE_03367 or BJKHBEAE_03384 or BJKHBEAE_03390 or BJKHBEAE_03891

153. CoA transporter (rxn10832_c0)
   CoA [extracellular space] ⇌ CoA [cytosol]

154. ATP phosphohydrolase (polar-amino-acid-importing) (rxn10862_c0), EC 3.6.3.21
   H2O [cytosol] + ATP [cytosol] + Glycine [extracellular space] → Phosphate [cytosol] + H+ [cytosol] + ADP [cytosol] + Glycine [cytosol]
   Genes: BJKHBEAE_00731 or BJKHBEAE_02604

155. ATP phosphohydrolase (polar-amino-acid-importing) (rxn10883_c0), EC 3.6.3.21
   H2O [cytosol] + ATP [cytosol] + L-Serine [extracellular space] → Phosphate [cytosol] + H+ [cytosol] + ADP [cytosol] + L-Serine [cytosol]
   Genes: BJKHBEAE_00074 or BJKHBEAE_00594 or BJKHBEAE_00998 or BJKHBEAE_03127 or BJKHBEAE_03474 or BJKHBEAE_03475 or BJKHBEAE_03476 or BJKHBEAE_03477 or BJKHBEAE_03906 or BJKHBEAE_03907

156. rxn11140 (rxn11140_c0)
   H2O [cytosol] + ATP [cytosol] + Maltodextrin [extracellular space] → Phosphate [cytosol] + H+ [cytosol] + ADP [cytosol] + Maltodextrin [cytosol]
   Genes: BJKHBEAE_00548 or BJKHBEAE_01399 or BJKHBEAE_01718 or BJKHBEAE_02882 or BJKHBEAE_03914 or BJKHBEAE_03972 or BJKHBEAE_04343

157. rxn11334 (rxn11334_c0)
   H+ [extracellular space] + Nicotinamide [extracellular space] ⇌ H+ [cytosol] + Nicotinamide [cytosol]
   Genes: BJKHBEAE_00390 or BJKHBEAE_00391 or BJKHBEAE_02297

158. transport of lactate [extraorganism-cytosol](secondary symport) (rxn12365_c0)
   H+ [extracellular space] + L-Lactate [periplasm] ⇌ H+ [cytosol] + L-Lactate [cytosol]
   Genes: BJKHBEAE_02174 or BJKHBEAE_02432

159. L-lactate reversible transport via proton symport (rxn05602_c0)
   H+ [extracellular space] + L-Lactate [extracellular space] ⇌ H+ [cytosol] + L-Lactate [cytosol]
   Genes: BJKHBEAE_02174 or BJKHBEAE_02432

160. L-lactate transport out via proton antiport (rxn10818_c0)
   L-Lactate [cytosol] + H+ [extracellular space] → H+ [cytosol] + L-Lactate [extracellular space]
   Genes: BJKHBEAE_02174 or BJKHBEAE_02432

161. transport of fumarate [extraorganism-cytosol](secondary symport) (rxn12423_c0)
   H+ [extracellular space] + Fumarate [periplasm] ⇌ H+ [cytosol] + Fumarate [cytosol]
   Genes: BJKHBEAE_00397 or BJKHBEAE_01478 or BJKHBEAE_01763 or BJKHBEAE_01811 or BJKHBEAE_01827 or BJKHBEAE_02268 or BJKHBEAE_02269 or BJKHBEAE_02975 or BJKHBEAE_03028

162. Transport of dicarboxylates, extracellular (rxn05561_c0), EC 2.A.56.-.-
   2 H+ [extracellular space] + Fumarate [extracellular space] ⇌ 2 H+ [cytosol] + Fumarate [cytosol]
   Genes: BJKHBEAE_00397 or BJKHBEAE_01478 or BJKHBEAE_01763 or BJKHBEAE_01811 or BJKHBEAE_01827 or BJKHBEAE_02268 or BJKHBEAE_02269 or BJKHBEAE_02975 or BJKHBEAE_03028

163. FUMt3 (rxn10901_c0)
   Fumarate [cytosol] + H+ [extracellular space] → H+ [cytosol] + Fumarate [extracellular space]
   Genes: BJKHBEAE_00397 or BJKHBEAE_01478 or BJKHBEAE_01763 or BJKHBEAE_01811 or BJKHBEAE_01827 or BJKHBEAE_02268 or BJKHBEAE_02269 or BJKHBEAE_02975 or BJKHBEAE_03028

164. transport of no3- [extraorganism-cytosol](secondary symport) (rxn12431_c0)
   H+ [extracellular space] + Nitrate [periplasm] ⇌ H+ [cytosol] + Nitrate [cytosol]
   Genes: BJKHBEAE_01499 or BJKHBEAE_01646 or BJKHBEAE_03858

165. nitrate transport in via proton symport (rxn05627_c0)
   Nitrate [extracellular space] + H+ [extracellular space] ⇌ H+ [cytosol] + Nitrate [cytosol]
   Genes: BJKHBEAE_01499 or BJKHBEAE_01646 or BJKHBEAE_03858

166. NO3t3 (rxn10977_c0)
   Nitrate [cytosol] + H+ [extracellular space] → H+ [cytosol] + Nitrate [extracellular space]
   Genes: BJKHBEAE_01499 or BJKHBEAE_01646 or BJKHBEAE_03858

167. nitrate-transporting ATPase (rxn05171_c0), EC 3.6.3.26, 7.3.2.e
   H2O [cytosol] + ATP [cytosol] + Nitrate [extracellular space] → Phosphate [cytosol] + H+ [cytosol] + ADP [cytosol] + Nitrate [cytosol]
   Genes: BJKHBEAE_01102 or BJKHBEAE_01105 or BJKHBEAE_04298

168. transport of p-hydroxybenzoate [extraorganism-cytosol](secondary symport) (rxn12433_c0)
   H+ [extracellular space] + 4-Hydroxybenzoate [periplasm] ⇌ H+ [cytosol] + 4-Hydroxybenzoate [cytosol]
   Genes: BJKHBEAE_03446

169. 4-Hydroxybenzoate transport via proton symport (rxn12549_c0)
   H+ [extracellular space] + 4-Hydroxybenzoate [extracellular space] ⇌ H+ [cytosol] + 4-Hydroxybenzoate [cytosol]
   Genes: BJKHBEAE_03446

170. transport of benzoate [periplasm-cytosol](secondary symport) irreversible (rxn12435_c0)
   H+ [extracellular space] + Benzoate [extracellular space] ⇌ H+ [cytosol] + Benzoate [cytosol]
   Genes: BJKHBEAE_01763 or BJKHBEAE_03028 or BJKHBEAE_03980

171. transport of l-tyrosine [extraorganism-cytosol](secondary symport) (rxn12459_c0)
   H+ [extracellular space] + L-Tyrosine [periplasm] ⇌ H+ [cytosol] + L-Tyrosine [cytosol]
   Genes: BJKHBEAE_00084 or BJKHBEAE_00717 or BJKHBEAE_01603 or BJKHBEAE_02468 or BJKHBEAE_02630 or BJKHBEAE_02826 or BJKHBEAE_03071 or BJKHBEAE_03862 or BJKHBEAE_03960 or BJKHBEAE_04114 or BJKHBEAE_04341

172. TYRt6 (rxn05301_c0), EC 2.A.3.1.-
   H+ [extracellular space] + L-Tyrosine [extracellular space] ⇌ H+ [cytosol] + L-Tyrosine [cytosol]
   Genes: BJKHBEAE_00084 or BJKHBEAE_00717 or BJKHBEAE_01603 or BJKHBEAE_02468 or BJKHBEAE_02630 or BJKHBEAE_02826 or BJKHBEAE_03071 or BJKHBEAE_03862 or BJKHBEAE_03960 or BJKHBEAE_04114 or BJKHBEAE_04341

173. L-tyrosine transport in via proton antiport (vacuolar) (rxn13411_c0)
   L-Tyrosine [cytosol] + H+ [extracellular space] → H+ [cytosol] + L-Tyrosine [extracellular space]
   Genes: BJKHBEAE_00084 or BJKHBEAE_00717 or BJKHBEAE_01603 or BJKHBEAE_02468 or BJKHBEAE_02630 or BJKHBEAE_02826 or BJKHBEAE_03071 or BJKHBEAE_03862 or BJKHBEAE_03960 or BJKHBEAE_04114 or BJKHBEAE_04341

174. transport of fe+2 [extraorganism-cytosol](secondary symport) (rxn12504_c0)
   H+ [extracellular space] + Fe2+ [periplasm] → H+ [cytosol] + Fe2+ [cytosol]
   Genes: BJKHBEAE_03210 or BJKHBEAE_03531 or BJKHBEAE_03616 or BJKHBEAE_03617

175. Transport of Fe2+ (rxn08473_c0)
   H+ [extracellular space] + Fe2+ [extracellular space] ⇌ H+ [cytosol] + Fe2+ [cytosol]
   Genes: BJKHBEAE_03210 or BJKHBEAE_03531 or BJKHBEAE_03616 or BJKHBEAE_03617

176. iron (Fe+2) transport out via proton antiport (periplasm) (rxn08474_c0)
   Fe2+ [cytosol] + H+ [extracellular space] → H+ [cytosol] + Fe2+ [extracellular space]
   Genes: BJKHBEAE_03210 or BJKHBEAE_03531 or BJKHBEAE_03616 or BJKHBEAE_03617

177. iron (II) transport via ABC system (rxn05555_c0)
   H2O [cytosol] + ATP [cytosol] + Fe2+ [extracellular space] → Phosphate [cytosol] + H+ [cytosol] + Fe2+ [cytosol] + ADP [cytosol]
   Genes: BJKHBEAE_00771 or BJKHBEAE_00779 or BJKHBEAE_01021 or BJKHBEAE_01022 or BJKHBEAE_01218 or BJKHBEAE_01399 or BJKHBEAE_01792 or BJKHBEAE_01845 or BJKHBEAE_02189 or BJKHBEAE_02190 or BJKHBEAE_02191 or BJKHBEAE_02549 or BJKHBEAE_02555 or BJKHBEAE_02556 or BJKHBEAE_03643 or BJKHBEAE_03895 or BJKHBEAE_04343

178. Glycerol transport via proton symport (rxn12529_c0)
   H+ [extracellular space] + Glycerol [extracellular space] → H+ [cytosol] + Glycerol [cytosol]
   Genes: BJKHBEAE_01067 or BJKHBEAE_02109

179. stearoyl-cardiolipin synthase (rxn10336_c0)
   2 Phosphatidylglycerol dioctadecanoyl ⇌ Glycerol + Stearoylcardiolipin (B. subtilis)  (cytosol)

180. isoheptadecanoyl-cardiolipin synthase (rxn10337_c0)
   2 Diisoheptadecanoylphosphatidylglycerol ⇌ Glycerol + Isoheptadecanoylcardiolipin (B. subtilis)  (cytosol)

181. anteisoheptadecanoyl-cardiolipin synthase (rxn10338_c0)
   2 Dianteisoheptadecanoylphosphatidylglycerol ⇌ Glycerol + Anteisoheptadecanoylcardiolipin (B. subtilis)  (cytosol)

182. Xylitol transport via proton symport (rxn12532_c0)
   H+ [extracellular space] + Xylitol [extracellular space] ⇌ H+ [cytosol] + Xylitol [cytosol]
   Genes: BJKHBEAE_00892 or BJKHBEAE_02401

183. Itaconate transport via proton symport (rxn12562_c0)
   2 H+ [extracellular space] + Itaconate [extracellular space] ⇌ 2 H+ [cytosol] + Itaconate [cytosol]
   Genes: BJKHBEAE_01763 or BJKHBEAE_02975 or BJKHBEAE_03028

184. Mannitol transport via proton symport (rxn12587_c0)
   H+ [extracellular space] + D-Mannitol [extracellular space] ⇌ H+ [cytosol] + D-Mannitol [cytosol]
   Genes: BJKHBEAE_00892 or BJKHBEAE_02401

185. Agmatine transport via proton antiport (rxn12597_c0)
   Agmatine [cytosol] + 2 H+ [extracellular space] → 2 H+ [cytosol] + Agmatine [extracellular space]
   Genes: BJKHBEAE_01803 or BJKHBEAE_01821 or BJKHBEAE_03729

186. Cellobiose transport via proton symport (rxn12598_c0)
   H+ [extracellular space] + CELB [extracellular space] ⇌ H+ [cytosol] + CELB [cytosol]
   Genes: BJKHBEAE_01565 or BJKHBEAE_02118 or BJKHBEAE_02120 or BJKHBEAE_02644 or BJKHBEAE_04279

187. NADP transporter (rxn13360_c0)
   NADP [cytosol] ⇌ NADP [extracellular space]
   Genes: BJKHBEAE_00390 or BJKHBEAE_00391

188. NADH-Ubiquinone Oxidoreductase (Na+ translocating) (rxn13753_c0)
   H+ [cytosol] + NADH [cytosol] + 2 Na+ [cytosol] + Ubiquinone-8 [cytosol] → NAD [cytosol] + 2 Na+ [extracellular space] + Ubiquinol-8 [cytosol]
   Genes: BJKHBEAE_00188 or BJKHBEAE_00326 or BJKHBEAE_01457 or BJKHBEAE_01491 or BJKHBEAE_01751 or BJKHBEAE_01798 or BJKHBEAE_01808 or BJKHBEAE_02124 or BJKHBEAE_02316 or BJKHBEAE_02467 or BJKHBEAE_02975 or BJKHBEAE_03033 or BJKHBEAE_03122 or BJKHBEAE_03330 or BJKHBEAE_03613 or BJKHBEAE_03952 or BJKHBEAE_04346

189. 4-Aminobutyrate transport via ABC system (rxn13794_c0)
   H2O [cytosol] + ATP [cytosol] + GABA [extracellular space] → Phosphate [cytosol] + H+ [cytosol] + ADP [cytosol] + GABA [cytosol]
   Genes: BJKHBEAE_00548 or BJKHBEAE_01285 or BJKHBEAE_01399 or BJKHBEAE_01718 or BJKHBEAE_03904 or BJKHBEAE_03906 or BJKHBEAE_03914 or BJKHBEAE_03972 or BJKHBEAE_04343

190. D-mannose transport via ABC system (rxn13849_c0)
   H2O [cytosol] + ATP [cytosol] + D-Mannose [extracellular space] → Phosphate [cytosol] + H+ [cytosol] + ADP [cytosol] + D-Mannose [cytosol]
   Genes: BJKHBEAE_00548 or BJKHBEAE_00571 or BJKHBEAE_00572 or BJKHBEAE_01718 or BJKHBEAE_02958 or BJKHBEAE_03914 or BJKHBEAE_04343

191. D-mannitol transport via ABC system (rxn13853_c0)
   H2O [cytosol] + ATP [cytosol] + D-Mannitol [extracellular space] → Phosphate [cytosol] + H+ [cytosol] + ADP [cytosol] + D-Mannitol [cytosol]
   Genes: BJKHBEAE_00548 or BJKHBEAE_01285 or BJKHBEAE_01399 or BJKHBEAE_01718 or BJKHBEAE_02882 or BJKHBEAE_03914 or BJKHBEAE_03972

192. Deoxycholate transporter (rxn43262_c0)
   H+ [cytosol] + Deoxycholate [cytosol] ⇌ H+ [extracellular space] + Deoxycholate [extracellular space]
   Genes: BJKHBEAE_00326 or BJKHBEAE_00739 or BJKHBEAE_00936 or BJKHBEAE_00937 or BJKHBEAE_01237 or BJKHBEAE_02527 or BJKHBEAE_03308 or BJKHBEAE_03309 or BJKHBEAE_03470 or BJKHBEAE_04259

193. N acetylgalactosamine via PTS (rxn90046_c0)
   H+ [cytosol] + Phosphoenolpyruvate [cytosol] + N-Acetyl-D-chondrosamine [extracellular space] → Pyruvate [cytosol] + N-Acetyl-D-galactosamine 6-phosphate [cytosol]

194. putative sulfoquinovose transporter (rxn90101_c0)
   H+ [extracellular space] + 6-deoxy-6-sulfo-D-glucopyranose [extracellular space] ⇌ H+ [cytosol] + 6-deoxy-6-sulfo-D-glucopyranose [cytosol]
   Genes: BJKHBEAE_00376 or BJKHBEAE_03564 or BJKHBEAE_03565

195. DHPS transporter (rxn90102_c0)
   H+ [extracellular space] + (S)-2,3-Dihydroxypropane-1-sulfonate-e0 [extracellular space] ⇌ H+ [cytosol] + 2,3-Dihydroxypropane-1-sulfonate [cytosol]
   Genes: BJKHBEAE_00376 or BJKHBEAE_03564 or BJKHBEAE_03565

196. H2Ot5 (rxn05319_c0)
   H2O [extracellular space] ⇌ H2O [cytosol]

197. CO2 transporter via diffusion (rxn05467_c0)
   CO2 [extracellular space] ⇌ CO2 [cytosol]

198. O2 transport via diffusion (rxn05468_c0)
   O2 [extracellular space] ⇌ O2 [cytosol]

199. 5-Methylthio-D-ribose transport in/out via proton symport (rxn05481_c0)
   H+ [extracellular space] + 5-Methylthio-D-ribose [extracellular space] ⇌ H+ [cytosol] + 5-Methylthio-D-ribose [cytosol]

200. Urea transport via facilitate diffusion (rxn05667_c0)
   Urea [extracellular space] ⇌ Urea [cytosol]

201. (R)-Propane-1,2-diol transport via diffusion (extracellular to periplasm) (rxn07919_c0)
   (R)-1,2-Propanediol [cytosol] ⇌ (R)-1,2-Propanediol [extracellular space]

202. (S)-Propane-1,2-diol transport via diffusion (extracellular to periplasm) (rxn07921_c0)
   1,2-Propanediol [cytosol] ⇌ 1,2-Propanediol [extracellular space]

203. acetaldehyde transport via diffusion (extracellular to periplasm) (rxn08032_c0)
   Acetaldehyde [cytosol] ⇌ Acetaldehyde [extracellular space]

204. Cyanide transport via diffusion (extracellular to periplasm) (rxn08276_c0)
   HCN [cytosol] ⇌ HCN [extracellular space]

205. Dimethyl sulfoxide transport via diffusion (extracellular to periplasm) (rxn08358_c0)
   DMSO [cytosol] ⇌ DMSO [extracellular space]

206. Dimethyl sulfide transport via diffusion (extracellular to periplasm) (rxn08359_c0)
   Methyl sulfide [cytosol] ⇌ Methyl sulfide [extracellular space]

207. ethanol transport via diffusion (extracellular to periplasm) (rxn08428_c0)
   Ethanol [cytosol] ⇌ Ethanol [extracellular space]

208. formaldehyde transport via diffusion (extracellular to periplasm) (rxn08461_c0)
   Formaldehyde [cytosol] ⇌ Formaldehyde [extracellular space]

209. Glyceraldehyde transport via diffusion (extracellular to periplasm) (rxn08635_c0)
   D-Glyceraldehyde [cytosol] ⇌ D-Glyceraldehyde [extracellular space]

210. h2s transport (periplasm) (rxn08689_c0)
   H+ [cytosol] + H2S [cytosol] ⇌ H+ [extracellular space] + H2S [extracellular space]

211. hydrogen transport via diffusion (extracellular to periplasm) (rxn08691_c0)
   H2 [cytosol] ⇌ H2 [extracellular space]

212. Indole transport via diffusion (extracellular to periplasm) (rxn08751_c0)
   indol [cytosol] ⇌ indol [extracellular space]

213. molybdate transport via diffusion (extracellular to periplasm) (rxn08956_c0)
   Molybdate [cytosol] ⇌ Molybdate [extracellular space]

214. nitrious oxide transport via diffusion (extracellular to periplasm) (rxn08966_c0)
   Nitrous oxide [cytosol] ⇌ Nitrous oxide [extracellular space]

215. nitric oxide transport via diffusion (extracellular to periplasm) (rxn09008_c0)
   NO [cytosol] ⇌ NO [extracellular space]

216. propanal transport via diffusion (extracellular to periplasm) (rxn09169_c0)
   Propanal [cytosol] ⇌ Propanal [extracellular space]

217. Trimethylamine N-oxide transport via diffusion (extracellular to periplasm) (rxn09317_c0)
   (CH3)3NO [cytosol] ⇌ (CH3)3NO [extracellular space]

218. Methanethiol Transport (rxn10470_c0)
   MTTL [extracellular space] ⇌ MTTL [cytosol]

219. Methane Transport (rxn10471_c0)
   Methane [extracellular space] ⇌ Methane [cytosol]

220. CO transporter via diffusion (rxn10480_c0)
   H+ [extracellular space] + CO [cytosol] ⇌ H+ [cytosol] + CO [extracellular space]

221. Methanol diffusion (rxn10570_c0)
   Methanol [extracellular space] ⇌ Methanol [cytosol]

222. Nitrogen exchange, diffusion (rxn10577_c0)
   N2 [extracellular space] ⇌ N2 [cytosol]

223. Ex16 (rxn31154_c0)
   hn [extracellular space] ⇌ hn [cytosol]

224. TrnRxn_cpd03662 (rxn39175_c0)
   n-Butanol [cytosol] ⇌ n-Butanol [extracellular space]

225. Acetone diffusion (rxn90022_c0)
   Acetone [cytosol] ⇌ Acetone [extracellular space]

226. rxn90023_c0
   1,3-Propanediol [cytosol] ⇌ 1,3-Propanediol [extracellular space]

227. skatole diffusion (rxn90147_c0)
   Skatole [extracellular space] ⇌ Skatole [cytosol]

228. Riboflavin permease (rxn05224_c0)
   Riboflavin [extracellular space] ⇌ Riboflavin [cytosol]

229. b-ketoacyl synthetase (Iso-C17:0) (rxn05275_c0)
   17 H+ + 12 NADPH + 6 Malonyl-CoA + Isovaleryl-CoA → 5 H2O + 6 CO2 + 12 NADP + 7 CoA + fa11  (cytosol)

230. b-ketoacyl synthetase (Anteiso-C17:0) (rxn05276_c0)
   17 H+ + 12 NADPH + 6 Malonyl-CoA + 2-Methylbutyryl-CoA → 5 H2O + 6 CO2 + 12 NADP + 7 CoA + fa12  (cytosol)